Glycolysis / Gluconeogenesis in Roseburia faecis 2789STDY5608863
Subsystem of EMBL GEMs Roseburia faecis 2789STDY5608863, a genome-scale metabolic model of Roseburia faecis 2789STDY5608863. It holds 21 reactions and 29 genes.
The model file names no subsystems; reactions are grouped by the subsystem or pathway that their identifiers have in BiGG, VMH, KEGG or MetaCyc, so a group may be only a fragment of its pathway.

1. Alcohol dehydrogenase (ethanol, NADP) (ALCD2y), EC 1.1.1.1, 1.1.1.184, 1.1.1.2
   Ethanol + NADP+ <=> Acetaldehyde + H+ + NADPH  (cytosol)
   Genes: WP_022045755.1

2. Enolase (ENO), EC 4.2.1.11
   D-Glycerate 2-phosphate <=> H2O + Phosphoenolpyruvate  (cytosol)
   Genes: WP_055263126.1 or WP_055263353.1

3. Pyruvate kinase (PYK), EC 2.7.1.40
   ADP + H+ + Phosphoenolpyruvate => ATP + Pyruvate  (cytosol)
   Genes: WP_055262516.1

4. L-lactate dehydrogenase (LDH_L), EC 1.1.1.27
   L-Lactate + NAD+ <=> H+ + NADH + Pyruvate  (cytosol)
   Genes: WP_055262233.1

5. Glucose 6 phosphate isomerase (G6PI3), EC 5.3.1.9
   Beta D glucose 6 phosphate <=> D-Fructose 6-phosphate  (cytosol)
   Genes: WP_055262462.1

6. Fructose 6-phosphate aldolase (F6PA), EC 4.1.2
   D-Fructose 6-phosphate <=> Dihydroxyacetone + Glyceraldehyde 3-phosphate  (cytosol)

7. Fructose-bisphosphate aldolase (FBA), EC 4.1.2.13
   D-Fructose 1,6-bisphosphate <=> Dihydroxyacetone phosphate + Glyceraldehyde 3-phosphate  (cytosol)
   Genes: fba [WP_022045403_1]

8. Triose-phosphate isomerase (TPI), EC 5.3.1.1
   Dihydroxyacetone phosphate <=> Glyceraldehyde 3-phosphate  (cytosol)
   Genes: tpiA [WP_022045959_1]

9. Glyceraldehyde-3-phosphate dehydrogenase (GAPD), EC 1.2.1.59
   Glyceraldehyde 3-phosphate + NAD+ + Phosphate <=> 3-Phospho-D-glyceroyl phosphate + H+ + NADH  (cytosol)
   Genes: WP_022045957.1

10. Phosphoglycerate kinase (PGK), EC 2.7.2.3
   3-Phospho-D-glycerate + ATP <=> 3-Phospho-D-glyceroyl phosphate + ADP  (cytosol)
   Genes: ACIRUI_RS00585 [WP_022045958_1]

11. Phosphofructokinase (PFK), EC 2.7.1.11
   ATP + D-Fructose 6-phosphate => ADP + D-Fructose 1,6-bisphosphate + H+  (cytosol)
   Genes: pfkA [WP_022046325_1] or WP_022046494.1 or WP_055264347.1

12. Fructose-bisphosphatase (FBP), EC 3.1.3.11
   D-Fructose 1,6-bisphosphate + H2O => D-Fructose 6-phosphate + Phosphate  (cytosol)
   Genes: ACIRUI_RS05060 [WP_022046477_1]

13. Glucose-6-phosphate isomerase (PGI), EC 5.3.1.9
   D-Glucose 6-phosphate <=> D-Fructose 6-phosphate  (cytosol)
   Genes: WP_055262462.1

14. Phosphoglycerate mutase (PGM), EC 5.4.2.12
   D-Glycerate 2-phosphate <=> 3-Phospho-D-glycerate  (cytosol)
   Genes: gpmI [WP_055068607_1] or WP_055260809.1 or WP_055260935.1 or WP_055260945.1

15. Glucose-6-phosphate phosphatase (G6PP), EC 3.1.3.9
   D-Glucose 6-phosphate + H2O => D-Glucose + Phosphate  (cytosol)
   Genes: WP_055263402.1

16. Hexokinase (D-glucose:ATP) (HEX1), EC 2.7.1.2
   ATP + D-Glucose => ADP + D-Glucose 6-phosphate + H+  (cytosol)
   Genes: ACIRUI_RS09430 [WP_022046882_1] or WP_055263855.1

17. 1,4-alpha-glucan branching enzyme (glycogen -> bglycogen) (GLBRAN2), EC 2.4.1.18
   Glycogen => Branching glycogen  (cytosol)
   Genes: WP_055262691.1

18. Glycogen phosphorylase (GLCP2), EC 2.4.1.1
   Branching glycogen + Phosphate => D-Glucose 1-phosphate  (cytosol)
   Genes: WP_055261706.1 or WP_055261750.1

19. Glucose-1-phosphate adenylyltransferase (GLGC), EC 2.7.7.27
   ATP + D-Glucose 1-phosphate + H+ => ADPglucose + Diphosphate  (cytosol)
   Genes: WP_055261437.1 or WP_055263416.1 or WP_082424224.1

20. Glycogen synthase (ADPGlc) (GLCS1), EC 2.4.1.21
   ADPglucose => ADP + Glycogen + H+  (cytosol)
   Genes: glgA [WP_055067760_1]

21. Glycogen phosphorylase (GLCP)
   Glycogen + Phosphate => D-Glucose 1-phosphate  (cytosol)
   Genes: WP_055261706.1 or WP_055261750.1 or WP_055262321.1 or WP_055262691.1